AGORA2 Staphylococcus aureus M1255: Fatty acid synthesis
Organism: Staphylococcus aureus M1255
124 reactions and 11 genes.

- 2-methylpropionyl-ACP,isobutyryl-ACP + H+ + Malonyl-[acyl-carrier protein] -> 4-methyl-3-oxo-pentanoyl-ACP + acyl carrier protein + CO2 in the cytosol. 2-methylpropionyl-ACPmalonyl-[acyl-carrier-protein] C-acyltransferase (decarboxylating) (EC 2.3.1.41), encoded by U7G_RS07765 and U7G_RS07760.
- 4-methyl-3-oxo-pentanoyl-ACP + H+ + NADPH <-> 4-methyl-3-hydroxy-pentanoyl-ACP + NADP+ in the cytosol. 4-methyl-3-oxo-pentanoyl-ACPNADP+ oxidoreductase (EC 1.1.1.100), encoded by U7G_RS09380.
- 3-methylbutanoyl-ACP,isovaleryl-ACP + H+ + Malonyl-[acyl-carrier protein] -> 5-methyl-3-oxo-hexanoyl-ACP + acyl carrier protein + CO2 in the cytosol. 3-methylbutanoyl-ACPmalonyl-[acyl-carrier-protein] C-acyltransferase (decarboxylating) (EC 2.3.1.41), encoded by U7G_RS07760 and U7G_RS07765.
- 5-methyl-3-oxo-hexanoyl-ACP + H+ + NADPH <-> 5-methyl-3-hydroxy-hexanoyl-ACP + NADP+ in the cytosol. 5-methyl-3-oxo-hexanoyl-ACPNADP+ oxidoreductase (EC 1.1.1.100), encoded by U7G_RS09380.
- 5-methyl-3-hydroxy-hexanoyl-ACP -> 5-methyl-trans-hex-2-enoyl-ACP + H2O in the cytosol. 5-methyl-3-hydroxy-hexanoyl-ACP hydro-lyase (EC 4.2.1.59), no gene assigned.
- 5-methyl-trans-hex-2-enoyl-ACP + H+ + NADH -> 5-methyl-hexanoyl-ACP + NAD+ in the cytosol. 5-methyl-trans-hex-2-enoyl-ACPNAD+ oxidoreductase (A-specific) (EC 1.3.1.9), encoded by U7G_RS07895.
- 5-methyl-hexanoyl-ACP + H+ + Malonyl-[acyl-carrier protein] -> 7-methyl-3-oxo-octanoyl-ACP + acyl carrier protein + CO2 in the cytosol. 5-methyl-hexanoyl-ACPmalonyl-[acyl-carrier-protein] C-acyltransferase (decarboxylating) (EC 2.3.1.41), encoded by U7G_RS07765 and U7G_RS07760.
- 7-methyl-3-oxo-octanoyl-ACP + H+ + NADPH <-> 7-methyl-3-hydroxy-octanoyl-ACP + NADP+ in the cytosol. 7-methyl-3-oxo-octanoyl-ACPNADP+ oxidoreductase (EC 1.1.1.100), encoded by U7G_RS09380.
- 7-methyl-3-hydroxy-octanoyl-ACP -> 7-methyl-trans-oct-2-enoyl-ACP + H2O in the cytosol. 7-methyl-3-hydroxy-octanoyl-ACP hydro-lyase (EC 4.2.1.59), no gene assigned.
- 7-methyl-trans-oct-2-enoyl-ACP + H+ + NADH -> 7-methyl-octanoyl-ACP + NAD+ in the cytosol. 7-methyl-trans-oct-2-enoyl-ACPNAD+ oxidoreductase (A-specific) (EC 1.3.1.9), encoded by U7G_RS07895.
- 7-methyl-octanoyl-ACP + H+ + Malonyl-[acyl-carrier protein] -> 9-methyl-3-oxo-decanoyl-ACP + acyl carrier protein + CO2 in the cytosol. 7-methyl-octanoyl-ACPmalonyl-[acyl-carrier-protein] C-acyltransferase (decarboxylating) (EC 2.3.1.41), encoded by U7G_RS07760 and U7G_RS07765.
- 9-methyl-3-oxo-decanoyl-ACP + H+ + NADPH <-> 9-methyl-3-hydroxy-decanoyl-ACP + NADP+ in the cytosol. 9-methyl-3-oxo-decanoyl-ACPNADP+ oxidoreductase (EC 1.1.1.100), encoded by U7G_RS09380.
- 9-methyl-3-hydroxy-decanoyl-ACP -> 9-methyl-trans-dec-2-enoyl-ACP + H2O in the cytosol. 9-methyl-3-hydroxy-decanoyl-ACP hydro-lyase (EC 4.2.1.59), no gene assigned.
- 9-methyl-trans-dec-2-enoyl-ACP + H+ + NADH -> 9-methyl-decanoyl-ACP + NAD+ in the cytosol. 9-methyl-trans-dec-2-enoyl-ACPNAD+ oxidoreductase (A-specific) (EC 1.3.1.9), encoded by U7G_RS07895.
- 9-methyl-decanoyl-ACP + H+ + Malonyl-[acyl-carrier protein] -> 11-methyl-3-oxo-dodecanoyl-ACP + acyl carrier protein + CO2 in the cytosol. 9-methyl-decanoyl-ACPmalonyl-[acyl-carrier-protein] C-acyltransferase (decarboxylating) (EC 2.3.1.41), encoded by U7G_RS07760 and U7G_RS07765.
- 11-methyl-3-oxo-dodecanoyl-ACP + H+ + NADPH <-> 11-methyl-3-hydroxy-dodecanoyl-ACP + NADP+ in the cytosol. 11-methyl-3-oxo-dodecanoyl-ACPNADP+ oxidoreductase (EC 1.1.1.100), encoded by U7G_RS09380.
- 11-methyl-3-hydroxy-dodecanoyl-ACP -> 11-methyl-trans-dodec-2-enoyl-ACP + H2O in the cytosol. 11-methyl-3-hydroxy-dodecanoyl-ACP hydro-lyase (EC 4.2.1.59), no gene assigned.
- 11-methyl-trans-dodec-2-enoyl-ACP + H+ + NADH -> 11-methyl-dodecanoyl-ACP + NAD+ in the cytosol. 11-methyl-trans-dodec-2-enoyl-ACPNAD+ oxidoreductase (A-specific) (EC 1.3.1.9), encoded by U7G_RS07895.
- 11-methyl-dodecanoyl-ACP + H+ + Malonyl-[acyl-carrier protein] -> 13-methyl-3-oxo-tetra-decanoyl-ACP + acyl carrier protein + CO2 in the cytosol. 11-methyl-dodecanoyl-ACPmalonyl-[acyl-carrier-protein] C-acyltransferase (decarboxylating) (EC 2.3.1.41), encoded by U7G_RS07760 and U7G_RS07765.
- 13-methyl-3-oxo-tetra-decanoyl-ACP + H+ + NADPH <-> 13-methyl-3-hydroxy-tetra-decanoyl-ACP + NADP+ in the cytosol. 13-methyl-3-oxo-tetra-decanoyl-ACPNADP+ oxidoreductase (EC 1.1.1.100), encoded by U7G_RS09380.
- 13-methyl-3-hydroxy-tetra-decanoyl-ACP -> 13-methyl-trans-tetra-dec-2-enoyl-ACP + H2O in the cytosol. 13-methyl-3-hydroxy-tetra-decanoyl-ACP hydro-lyase (EC 4.2.1.59), no gene assigned.
- 13-methyl-trans-tetra-dec-2-enoyl-ACP + H+ + NADH -> 13-methyl-tetra-decanoyl-ACP + NAD+ in the cytosol. 13-methyl-trans-tetra-dec-2-enoyl-ACPNAD+ oxidoreductase (A-specific) (EC 1.3.1.9), encoded by U7G_RS07895.
- 13-methyl-tetra-decanoyl-ACP + H+ + Malonyl-[acyl-carrier protein] -> 15-methyl-3-oxo-hexa-decanoyl-ACP + acyl carrier protein + CO2 in the cytosol. 13-methyl-tetra-decanoyl-ACPmalonyl-[acyl-carrier-protein] C-acyltransferase (decarboxylating) (EC 2.3.1.41), encoded by U7G_RS07765 and U7G_RS07760.
- 15-methyl-3-oxo-hexa-decanoyl-ACP + H+ + NADPH <-> 15-methyl-3-hydroxy-hexa-decanoyl-ACP + NADP+ in the cytosol. 15-methyl-3-oxo-hexa-decanoyl-ACPNADP+ oxidoreductase (EC 1.1.1.100), encoded by U7G_RS09380.
- 15-methyl-3-hydroxy-hexa-decanoyl-ACP -> 15-methyl-trans-hexa-dec-2-enoyl-ACP + H2O in the cytosol. 15-methyl-3-hydroxy-hexa-decanoyl-ACP hydro-lyase (EC 4.2.1.59), no gene assigned.
- 15-methyl-trans-hexa-dec-2-enoyl-ACP + H+ + NADH -> 15-methyl-hexa-decanoyl-ACP + NAD+ in the cytosol. 15-methyl-trans-hexa-dec-2-enoyl-ACPNAD+ oxidoreductase (A-specific) (EC 1.3.1.9), encoded by U7G_RS07895.
- 2-methylbutanoyl-ACP,2-methylbutyryl-ACP + H+ + Malonyl-[acyl-carrier protein] -> 4-methyl-3-oxo-hexanoyl-ACP + acyl carrier protein + CO2 in the cytosol. 4-methyl-3-oxo-hexanoyl-ACPmalonyl-[acyl-carrier-protein] C-acyltransferase (decarboxylating) (EC 2.3.1.41), encoded by U7G_RS07760 and U7G_RS07765.
- 4-methyl-3-oxo-hexanoyl-ACP + H+ + NADPH <-> 4-methyl-3-hydroxy-hexanoyl-ACP + NADP+ in the cytosol. 4-methyl-3-oxo-hexanoyl-ACPNADP+ oxidoreductase (EC 1.1.1.100), encoded by U7G_RS09380.
- 4-methyl-3-hydroxy-hexanoyl-ACP -> 4-methyl-trans-hex-2-enoyl-ACP + H2O in the cytosol. 4-methyl-3-hydroxy-hexanoyl-ACP hydro-lyase (EC 4.2.1.59), no gene assigned.
- 4-methyl-trans-hex-2-enoyl-ACP + H+ + NADH -> 4-methyl-hexanoyl-ACP + NAD+ in the cytosol. 4-methyl-trans-hex-2-enoyl-ACPNAD+ oxidoreductase (A-specific) (EC 1.3.1.9), encoded by U7G_RS07895.
- 4-methyl-hexanoyl-ACP + H+ + Malonyl-[acyl-carrier protein] -> 6-methyl-3-oxo-octanoyl-ACP + acyl carrier protein + CO2 in the cytosol. 4-methyl-hexanoyl-ACPmalonyl-[acyl-carrier-protein] C-acyltransferase (decarboxylating) (EC 2.3.1.41), encoded by U7G_RS07765 and U7G_RS07760.
- 6-methyl-3-oxo-octanoyl-ACP + H+ + NADPH <-> 6-methyl-3-hydroxy-octanoyl-ACP + NADP+ in the cytosol. 6-methyl-3-oxo-octanoyl-ACPNADP+ oxidoreductase (EC 1.1.1.100), encoded by U7G_RS09380.
- 6-methyl-3-hydroxy-octanoyl-ACP -> 6-methyl-trans-oct-2-enoyl-ACP + H2O in the cytosol. 6-methyl-3-hydroxy-octanoyl-ACP hydro-lyase (EC 4.2.1.59), no gene assigned.
- 6-methyl-trans-oct-2-enoyl-ACP + H+ + NADH -> 6-methyl-octanoyl-ACP + NAD+ in the cytosol. 6-methyl-trans-oct-2-enoyl-ACPNAD+ oxidoreductase (A-specific) (EC 1.3.1.9), encoded by U7G_RS07895.
- 6-methyl-octanoyl-ACP + H+ + Malonyl-[acyl-carrier protein] -> 8-methyl-3-oxo-decanoyl-ACP + acyl carrier protein + CO2 in the cytosol. 6-methyl-octanoyl-ACPmalonyl-[acyl-carrier-protein] C-acyltransferase (decarboxylating) (EC 2.3.1.41), encoded by U7G_RS07760 and U7G_RS07765.
- 8-methyl-3-oxo-decanoyl-ACP + H+ + NADPH <-> 8-methyl-3-hydroxy-decanoyl-ACP + NADP+ in the cytosol. 8-methyl-3-oxo-decanoyl-ACPNADP+ oxidoreductase (EC 1.1.1.100), encoded by U7G_RS09380.
- 8-methyl-3-hydroxy-decanoyl-ACP -> 8-methyl-trans-dec-2-enoyl-ACP + H2O in the cytosol. 8-methyl-3-hydroxy-decanoyl-ACP hydro-lyase (EC 4.2.1.59), no gene assigned.
- 8-methyl-trans-dec-2-enoyl-ACP + H+ + NADH -> 8-methyl-decanoyl-ACP + NAD+ in the cytosol. 8-methyl-trans-dec-2-enoyl-ACPNAD+ oxidoreductase (A-specific) (EC 1.3.1.9), encoded by U7G_RS07895.
- 8-methyl-decanoyl-ACP + H+ + Malonyl-[acyl-carrier protein] -> 10-methyl-3-oxo-dodecanoyl-ACP + acyl carrier protein + CO2 in the cytosol. 8-methyl-decanoyl-ACPmalonyl-[acyl-carrier-protein] C-acyltransferase (decarboxylating) (EC 2.3.1.41), encoded by U7G_RS07765 and U7G_RS07760.
- 10-methyl-3-oxo-dodecanoyl-ACP + H+ + NADPH <-> 10-methyl-3-hydroxy-dodecanoyl-ACP + NADP+ in the cytosol. 10-methyl-3-oxo-dodecanoyl-ACPNADP+ oxidoreductase (EC 1.1.1.100), encoded by U7G_RS09380.
- 10-methyl-3-hydroxy-dodecanoyl-ACP -> 10-methyl-trans-dodec-2-enoyl-ACP + H2O in the cytosol. 10-methyl-3-hydroxy-dodecanoyl-ACP hydro-lyase (EC 4.2.1.59), no gene assigned.
- 10-methyl-trans-dodec-2-enoyl-ACP + H+ + NADH -> 10-methyl-dodecanoyl-ACP + NAD+ in the cytosol. 10-methyl-trans-dodec-2-enoyl-ACPNAD+ oxidoreductase (A-specific) (EC 1.3.1.9), encoded by U7G_RS07895.
- 10-methyl-dodecanoyl-ACP + H+ + Malonyl-[acyl-carrier protein] -> 12-methyl-3-oxo-tetra-decanoyl-ACP + acyl carrier protein + CO2 in the cytosol. 10-methyl-dodecanoyl-ACPmalonyl-[acyl-carrier-protein] C-acyltransferase (decarboxylating) (EC 2.3.1.41), encoded by U7G_RS07760 and U7G_RS07765.
- 12-methyl-3-oxo-tetra-decanoyl-ACP + H+ + NADPH <-> 12-methyl-3-hydroxy-tetra-decanoyl-ACP + NADP+ in the cytosol. 12-methyl-3-oxo-tetra-decanoyl-ACPNADP+ oxidoreductase (EC 1.1.1.100), encoded by U7G_RS09380.
- 12-methyl-3-hydroxy-tetra-decanoyl-ACP -> 12-methyl-trans-tetra-dec-2-enoyl-ACP + H2O in the cytosol. 12-methyl-3-hydroxy-tetra-decanoyl-ACP hydro-lyase (EC 4.2.1.59), no gene assigned.
- 12-methyl-trans-tetra-dec-2-enoyl-ACP + H+ + NADH -> 12-methyl-tetra-decanoyl-ACP + NAD+ in the cytosol. 12-methyl-trans-tetra-dec-2-enoyl-ACPNAD+ oxidoreductase (A-specific) (EC 1.3.1.9), encoded by U7G_RS07895.
- 12-methyl-tetra-decanoyl-ACP + H+ + Malonyl-[acyl-carrier protein] -> 14-methyl-3-oxo-hexa-decanoyl-ACP + acyl carrier protein + CO2 in the cytosol. 12-methyl-tetra-decanoyl-ACPmalonyl-[acyl-carrier-protein] C-acyltransferase (decarboxylating) (EC 2.3.1.41), encoded by U7G_RS07765 and U7G_RS07760.
- 14-methyl-3-oxo-hexa-decanoyl-ACP + H+ + NADPH <-> 14-methyl-3-hydroxy-hexa-decanoyl-ACP + NADP+ in the cytosol. 14-methyl-3-oxo-hexa-decanoyl-ACPNADP+ oxidoreductase (EC 1.1.1.100), encoded by U7G_RS09380.
- 14-methyl-3-hydroxy-hexa-decanoyl-ACP -> 14-methyl-trans-hexa-dec-2-enoyl-ACP + H2O in the cytosol. 14-methyl-3-hydroxy-hexa-decanoyl-ACP hydro-lyase (EC 4.2.1.59), no gene assigned.
- 14-methyl-trans-hexa-dec-2-enoyl-ACP + H+ + NADH -> 14-methyl-hexa-decanoyl-ACP + NAD+ in the cytosol. 14-methyl-trans-hexa-dec-2-enoyl-ACPNAD+ oxidoreductase (A-specific) (EC 1.3.1.9), encoded by U7G_RS07895.
- H+ + NADH + trans-Oct-2-enoyl-CoA -> NAD+ + Octanoyl-CoA (n-C8:0CoA) in the cytosol. acyl-CoA dehydrogenase (octanoyl-CoA), reversed (EC 1.3.8.7, 1.3.8.8), encoded by U7G_RS03785 or U7G_RS15410.
- trans-Dec-2-enoyl-CoA + H+ + NADH -> Decanoyl-CoA (n-C10:0CoA) + NAD+ in the cytosol. acyl-CoA dehydrogenase (decanoyl-CoA), reversed (EC 1.3.8.7, 1.3.8.8), encoded by U7G_RS03785 or U7G_RS15410.
- trans-Dodec-2-enoyl-CoA + H+ + NADH -> Dodecanoyl-CoA (n-C12:0CoA) + NAD+ in the cytosol. acyl-CoA dehydrogenase (dodecanoyl-CoA), reversed (EC 1.3.8.7, 1.3.8.8), encoded by U7G_RS15410 or U7G_RS03785.
- H+ + NADH + trans-Tetradec-2-enoyl-CoA -> NAD+ + Tetradecanoyl-CoA (n-C14:0CoA) in the cytosol. acyl-CoA dehydrogenase (tetradecanoyl-CoA), reversed (EC 1.3.8.7, 1.3.8.8), encoded by U7G_RS15410 or U7G_RS03785.
- H+ + trans-Hexadec-2-enoyl-CoA + NADH -> NAD+ + Palmitoyl-CoA (n-C16:0CoA) in the cytosol. acyl-CoA dehydrogenase (hexadecanoyl-CoA), irreversible (EC 1.3.8.7, 1.3.8.8), encoded by U7G_RS15410 or U7G_RS03785.
- 10-methyl-trans-undec-2-enoyl-ACP + H+ + NADH -> 10-methyl-undecanoyl-ACP + NAD+ in the cytosol. 10-methyl-trans-undec-2-enoyl-ACPNAD+ oxidoreductase (A-specific) (EC 1.3.1.9), encoded by U7G_RS07895.
- 10-methyl-undecanoyl-ACP + H+ + Malonyl-[acyl-carrier protein] -> 12-methyl-3-oxo-tridecanoyl-ACP + acyl carrier protein + CO2 in the cytosol. 10-methyl-undecanoyl-ACPmalonyl-[acyl-carrier-protein] C-acyltransferase (decarboxylating) (EC 2.3.1.41), encoded by U7G_RS07760 and U7G_RS07765.
- 12-methyl-3-oxo-tridecanoyl-ACP + H+ + NADPH <-> 12-methyl-3-hydroxy-tridecanoyl-ACP + NADP+ in the cytosol. 12-methyl-3-oxo-tridecanoyl-ACPNADP+ oxidoreductase (EC 1.1.1.100), encoded by U7G_RS09380.
- 12-methyl-trans-tridec-2-enoyl-ACP + H+ + NADH -> 12-methyl-tridecanoyl-ACP + NAD+ in the cytosol. 12-methyl-trans-tridec-2-enoyl-ACPNAD+ oxidoreductase (A-specific) (EC 1.3.1.9), encoded by U7G_RS07895.
- 12-methyl-tridecanoyl-ACP + H+ + Malonyl-[acyl-carrier protein] -> 14-methyl-3-oxo-pentadecanoyl-ACP + acyl carrier protein + CO2 in the cytosol. 12-methyl-tridecanoyl-ACPmalonyl-[acyl-carrier-protein] C-acyltransferase (decarboxylating) (EC 2.3.1.41), encoded by U7G_RS07760 and U7G_RS07765.
- 14-methyl-3-oxo-pentadecanoyl-ACP + H+ + NADPH <-> 14-methyl-3-hydroxy-pentadecanoyl-ACP + NADP+ in the cytosol. 14-methyl-3-oxo-pentadecanoyl-ACPNADP+ oxidoreductase (EC 1.1.1.100), encoded by U7G_RS09380.
- 14-methyl-trans-pentadec-2-enoyl-ACP + H+ + NADH -> 14-methyl-pentadecanoyl-ACP + NAD+ in the cytosol. 14-methyl-trans-pentadec-2-enoyl-ACPNAD+ oxidoreductase (A-specific) (EC 1.3.1.9), encoded by U7G_RS07895.
- 4-methyl-trans-pent-2-enoyl-ACP + H+ + NADH -> 4-methyl-pentanoyl-ACP + NAD+ in the cytosol. 4-methyl-trans-pent-2-enoyl-ACPNAD+ oxidoreductase (A-specific) (EC 1.3.1.9), encoded by U7G_RS07895.
- 4-methyl-pentanoyl-ACP + H+ + Malonyl-[acyl-carrier protein] -> 6-methyl-3-oxo-heptanoyl-ACP + acyl carrier protein + CO2 in the cytosol. 4-methyl-pentanoyl-ACPmalonyl-[acyl-carrier-protein] C-acyltransferase (decarboxylating) (EC 2.3.1.41), encoded by U7G_RS07765 and U7G_RS07760.
- 6-methyl-3-oxo-heptanoyl-ACP + H+ + NADPH <-> 6-methyl-3-hydroxy-heptanoyl-ACP + NADP+ in the cytosol. 6-methyl-3-oxo-heptanoyl-ACPNADP+ oxidoreductase (EC 1.1.1.100), encoded by U7G_RS09380.
- 6-methyl-trans-hept-2-enoyl-ACP + H+ + NADH -> 6-methyl-heptanoyl-ACP + NAD+ in the cytosol. 6-methyl-trans-hept-2-enoyl-ACPNAD+ oxidoreductase (A-specific) (EC 1.3.1.9), encoded by U7G_RS07895.
- 6-methyl-heptanoyl-ACP + H+ + Malonyl-[acyl-carrier protein] -> 8-methyl-3-oxo-nonanoyl-ACP + acyl carrier protein + CO2 in the cytosol. 6-methyl-heptanoyl-ACPmalonyl-[acyl-carrier-protein] C-acyltransferase (decarboxylating) (EC 2.3.1.41), encoded by U7G_RS07765 and U7G_RS07760.
- 8-methyl-3-oxo-nonanoyl-ACP + H+ + NADPH <-> 8-methyl-3-hydroxy-nonanoyl-ACP + NADP+ in the cytosol. 8-methyl-3-oxo-nonanoyl-ACPNADP+ oxidoreductase (EC 1.1.1.100), encoded by U7G_RS09380.
- 8-methyl-trans-non-2-enoyl-ACP + H+ + NADH -> 8-methyl-nonanoyl-ACP + NAD+ in the cytosol. 8-methyl-trans-non-2-enoyl-ACPNAD+ oxidoreductase (A-specific) (EC 1.3.1.9), encoded by U7G_RS07895.
- 8-methyl-nonanoyl-ACP + H+ + Malonyl-[acyl-carrier protein] -> 10-methyl-3-oxo-undecanoyl-ACP + acyl carrier protein + CO2 in the cytosol. 8-methyl-nonanoyl-ACPmalonyl-[acyl-carrier-protein] C-acyltransferase (decarboxylating) (EC 2.3.1.41), encoded by U7G_RS07765 and U7G_RS07760.
- 10-methyl-3-oxo-undecanoyl-ACP + H+ + NADPH <-> 10-methyl-3-hydroxy-undecanoyl-ACP + NADP+ in the cytosol. 10-methyl-3-oxo-undecanoyl-ACPNADP+ oxidoreductase (EC 1.1.1.100), encoded by U7G_RS09380.
- 2-methylcrotonoyl-CoA(4-) + H2O <-> (2S,3S)-3-hydroxy-2-methylbutanoyl-CoA(4-) in the cytosol. 2-Methylprop-2-enoyl-CoA (2-Methylbut-2-enoyl-CoA) (EC 4.2.1.17), encoded by U7G_RS04080.
- (2S,3S)-3-hydroxy-2-methylbutanoyl-CoA(4-) + NAD+ <-> 2-methylacetoacetyl-CoA(4-) + H+ + NADH in the cytosol. 3-hydroxyacyl-CoA dehydrogenase (2-Methylacetoacetyl-CoA) (EC 1.1.1.35), encoded by U7G_RS04080 and (U7G_RS04080 or U7G_RS15735).
- ATP + CoA + tetradecanoate (n-C14:0) -> AMP + Diphosphate + Tetradecanoyl-CoA (n-C14:0CoA) in the cytosol. Fatty-Acid- Coenzyme A Ligase (Tetradecanoate) (EC 6.2.1.3), encoded by U7G_RS03805 or U7G_RS04090 or U7G_RS05815.
- ATP + CoA + Hexadecanoate (n-C16:0) -> AMP + Palmitoyl-CoA (n-C16:0CoA) + Diphosphate in the cytosol. C160 Fatty Acid Activation (EC 6.2.1.3), encoded by U7G_RS04090 or U7G_RS05815 or U7G_RS03805.
- ATP + CoA + Hexadecenoate (n-C16:1) <-> AMP + Hexadecenoyl-CoA (n-C16:1CoA) + Diphosphate in the cytosol. Fatty-Acid- Coenzyme A Ligase (Hexadecenoate), encoded by U7G_RS03805 or U7G_RS04090 or U7G_RS05815.
- ATP + CoA + octadecanoate (n-C18:0) -> AMP + Diphosphate + Stearoyl-CoA (n-C18:0CoA) in the cytosol. C180 Fatty Acid Activation (EC 6.2.1.3), encoded by U7G_RS04090 or U7G_RS05815 or U7G_RS03805.
- ATP + CoA + octadecenoate (n-C18:1) -> AMP + Octadecenoyl-CoA (n-C18:1CoA) + Diphosphate in the cytosol. C181 Fatty Acid Activation (EC 6.2.1.3), encoded by U7G_RS03805 or U7G_RS04090 or U7G_RS05815.
- ATP + CoA + Fatty acid (Anteiso-C15:0) <-> fa4coa,Anteiso-C15:0 CoA Anteisopentadecanoyl-CoA + AMP + Diphosphate in the cytosol. fatty-acid--CoA ligase (ANTEISO15) (EC 6.2.1.3), encoded by U7G_RS03805 or U7G_RS04090 or U7G_RS05815.
- ATP + CoA + Fatty acid (Anteiso-C17:0) <-> fa12coa,Anteiso-C17:0 CoA Anteisoheptadecanoyl-CoA + AMP + Diphosphate in the cytosol. fatty-acid--CoA ligase (ANTEISO17) (EC 6.2.1.3), encoded by U7G_RS03805 or U7G_RS04090 or U7G_RS05815.
- ATP + CoA + Fatty acid (Iso-C14:0) <-> AMP + fa1coa,Iso-C14:0 CoA Isotetradecanoyl-CoA + Diphosphate in the cytosol. fatty-acid--CoA ligase (ISO14) (EC 6.2.1.3), encoded by U7G_RS05815 or U7G_RS04090 or U7G_RS03805.
- ATP + CoA + Fatty acid (Iso-C15:0) <-> AMP + fa3coa,Iso-C15:0 CoA Isopentadecanoyl-CoA + Diphosphate in the cytosol. fatty-acid--CoA ligase (ISO15) (EC 6.2.1.3), encoded by U7G_RS03805 or U7G_RS05815 or U7G_RS04090.
- ATP + CoA + Fatty acid (iso-C16:0) <-> AMP + fa6coa,Iso-C16:0 CoA Isohexadecanoyl-CoA + Diphosphate in the cytosol. fatty-acid--CoA ligase (ISO16) (EC 6.2.1.3), encoded by U7G_RS04090 or U7G_RS05815 or U7G_RS03805.
- ATP + CoA + Fatty acid (Iso-C17:0) <-> AMP + fa11coa, Iso-C17:0 CoA Isoheptadecanoyl-CoA + Diphosphate in the cytosol. fatty-acid--CoA ligase (ISO17) (EC 6.2.1.3), encoded by U7G_RS03805 or U7G_RS04090 or U7G_RS05815.
- Acetoacetyl-CoA + H+ + NADH <-> (S)-3-hydroxybutanoyl-CoA(4-) + NAD+ in the cytosol. 3-hydroxyacyl-CoA dehydrogenase (acetoacetyl-CoA) (EC 1.1.1.35), encoded by U7G_RS04080 and (U7G_RS15735 or U7G_RS04080).
- 3-Oxohexanoyl-CoA + H+ + NADH <-> (S)-3-Hydroxyhexanoyl-CoA + NAD+ in the cytosol. 3-hydroxyacyl-CoA dehydrogenase (3-oxohexanoyl-CoA) (EC 1.1.1.35), encoded by (U7G_RS15735 or U7G_RS04080) and U7G_RS04080.
- 3-Oxooctanoyl-CoA + H+ + NADH <-> (S)-3-Hydroxyoctanoyl-CoA + NAD+ in the cytosol. 3-hydroxyacyl-CoA dehydrogenase (3-oxooctanoyl-CoA) (EC 1.1.1.35), encoded by (U7G_RS15735 or U7G_RS04080) and U7G_RS04080.
- 3-Oxodecanoyl-CoA + H+ + NADH <-> (S)-3-Hydroxydecanoyl-CoA + NAD+ in the cytosol. 3-hydroxyacyl-CoA dehydrogenase (3-oxodecanoyl-CoA) (EC 1.1.1.35), encoded by (U7G_RS04080 or U7G_RS15735) and U7G_RS04080.
- 3-Oxododecanoyl-CoA + H+ + NADH <-> (S)-3-Hydroxydodecanoyl-CoA + NAD+ in the cytosol. 3-hydroxyacyl-CoA dehydrogenase (3-oxododecanoyl-CoA) (EC 1.1.1.35), encoded by (U7G_RS04080 or U7G_RS15735) and U7G_RS04080.
- 3-Oxotetradecanoyl-CoA + H+ + NADH <-> (S)-3-Hydroxytetradecanoyl-CoA + NAD+ in the cytosol. 3-hydroxyacyl-CoA dehydrogenase (3-oxotetradecanoyl-CoA) (EC 1.1.1.35), encoded by (U7G_RS15735 or U7G_RS04080) and U7G_RS04080.
- 3-oxopalmitoyl-CoA(4-) + H+ + NADH <-> (S)-3-Hydroxyhexadecanoyl-CoA + NAD+ in the cytosol. 3-hydroxyacyl-CoA dehydrogenase (3-oxohexadecanoyl-CoA) (EC 1.1.1.35), encoded by (U7G_RS15735 or U7G_RS04080) and U7G_RS04080.
- (3S)-3-Hydroxyadipyl-CoA + NAD+ -> H+ + NADH + 3-Oxoadipyl-CoA in the cytosol. 3-hydroxyadipyl-CoA dehydrogenase (NADH) (EC 1.1.1.35), encoded by U7G_RS04080 and (U7G_RS04080 or U7G_RS15735).
- Acetyl-ACP + H+ + Malonyl-[acyl-carrier protein] -> acyl carrier protein + Acetoacetyl-ACP + CO2 in the cytosol. beta-ketoacyl-ACP synthase (EC 2.3.1.41), encoded by U7G_RS07765 and U7G_RS07760.
- Acetoacetyl-ACP + H+ + NADPH <-> (3R)-3-Hydroxyacyl-[acyl-carrier protein] + NADP+ in the cytosol. 3-oxoacyl-[acyl-carrier-protein] reductase (n-C4:0) (EC 1.1.1.100), encoded by U7G_RS09380.
- (3R)-3-Hydroxyacyl-[acyl-carrier protein] -> But-2-enoyl-[acyl-carrier protein] + H2O in the cytosol. 3-hydroxyacyl-[acyl-carrier-protein] dehydratase (n-C4:0) (EC 4.2.1.59), no gene assigned.
- But-2-enoyl-[acyl-carrier protein] + H+ + NADH -> Butyryl-ACP (n-C4:0ACP) + NAD+ in the cytosol. enoyl-[acyl-carrier-protein] reductase (NADH) (n-C4:0) (EC 1.3.1.9), encoded by U7G_RS07895.
- Butyryl-ACP (n-C4:0ACP) + H+ + Malonyl-[acyl-carrier protein] -> 3-Oxohexanoyl-[acyl-carrier protein] + acyl carrier protein + CO2 in the cytosol. 3-oxoacyl-[acyl-carrier-protein] synthase (n-C6:0) (EC 2.3.1.41), encoded by U7G_RS07760 and U7G_RS07765.
- 3-Oxohexanoyl-[acyl-carrier protein] + H+ + NADPH <-> (R)-3-Hydroxyhexanoyl-[acyl-carrier protein] + NADP+ in the cytosol. 3-oxoacyl-[acyl-carrier-protein] reductase (n-C6:0) (EC 1.1.1.100), encoded by U7G_RS09380.
- (R)-3-Hydroxyhexanoyl-[acyl-carrier protein] -> H2O + trans-Hex-2-enoyl-[acyl-carrier protein] in the cytosol. 3-hydroxyacyl-[acyl-carrier-protein] dehydratase (n-C6:0) (EC 4.2.1.59), no gene assigned.
- H+ + NADH + trans-Hex-2-enoyl-[acyl-carrier protein] -> Hexanoyl-ACP (n-C6:0ACP) + NAD+ in the cytosol. enoyl-[acyl-carrier-protein] reductase (NADH) (n-C6:0) (EC 1.3.1.9), encoded by U7G_RS07895.
- H+ + Hexanoyl-ACP (n-C6:0ACP) + Malonyl-[acyl-carrier protein] -> 3-Oxooctanoyl-[acyl-carrier protein] + acyl carrier protein + CO2 in the cytosol. 3-oxoacyl-[acyl-carrier-protein] synthase (n-C8:0) (EC 2.3.1.41), encoded by U7G_RS07765 and U7G_RS07760.
- 3-Oxooctanoyl-[acyl-carrier protein] + H+ + NADPH <-> (R)-3-Hydroxyoctanoyl-[acyl-carrier protein] + NADP+ in the cytosol. 3-oxoacyl-[acyl-carrier-protein] reductase (n-C8:0) (EC 1.1.1.100), encoded by U7G_RS09380.
- (R)-3-Hydroxyoctanoyl-[acyl-carrier protein] -> H2O + trans-Oct-2-enoyl-[acyl-carrier protein] in the cytosol. 3-hydroxyacyl-[acyl-carrier-protein] dehydratase (n-C8:0) (EC 4.2.1.59), no gene assigned.
- H+ + NADH + trans-Oct-2-enoyl-[acyl-carrier protein] -> NAD+ + Octanoyl-ACP (n-C8:0ACP) in the cytosol. enoyl-[acyl-carrier-protein] reductase (NADH) (n-C8:0) (EC 1.3.1.9), encoded by U7G_RS07895.
- H+ + Malonyl-[acyl-carrier protein] + Octanoyl-ACP (n-C8:0ACP) -> 3-Oxodecanoyl-[acyl-carrier protein] + acyl carrier protein + CO2 in the cytosol. 3-oxoacyl-[acyl-carrier-protein] synthase (n-C10:0) (EC 2.3.1.41), encoded by U7G_RS07760 and U7G_RS07765.
- 3-Oxodecanoyl-[acyl-carrier protein] + H+ + NADPH <-> (R)-3-Hydroxydecanoyl-[acyl-carrier protein] + NADP+ in the cytosol. 3-oxoacyl-[acyl-carrier-protein] reductase (n-C10:0) (EC 1.1.1.100), encoded by U7G_RS09380.
- (R)-3-Hydroxydecanoyl-[acyl-carrier protein] -> H2O + trans-Dec-2-enoyl-[acyl-carrier protein] in the cytosol. 3-hydroxyacyl-[acyl-carrier-protein] dehydratase (n-C10:0) (EC 4.2.1.59), no gene assigned.
- H+ + NADH + trans-Dec-2-enoyl-[acyl-carrier protein] -> Decanoyl-ACP (n-C10:0ACP) + NAD+ in the cytosol. enoyl-[acyl-carrier-protein] reductase (NADH) (n-C10:0) (EC 1.3.1.9), encoded by U7G_RS07895.
- Decanoyl-ACP (n-C10:0ACP) + H+ + Malonyl-[acyl-carrier protein] -> 3-Oxododecanoyl-[acyl-carrier protein] + acyl carrier protein + CO2 in the cytosol. 3-oxoacyl-[acyl-carrier-protein] synthase (n-C12:0) (EC 2.3.1.41), encoded by U7G_RS07760 and U7G_RS07765.
- 3-Oxododecanoyl-[acyl-carrier protein] + H+ + NADPH <-> (R)-3-Hydroxydodecanoyl-[acyl-carrier protein] + NADP+ in the cytosol. 3-oxoacyl-[acyl-carrier-protein] reductase (n-C12:0) (EC 1.1.1.100), encoded by U7G_RS09380.
- (R)-3-Hydroxydodecanoyl-[acyl-carrier protein] -> H2O + trans-Dodec-2-enoyl-[acyl-carrier protein] in the cytosol. 3-hydroxyacyl-[acyl-carrier-protein] dehydratase (n-C12:0) (EC 4.2.1.59), no gene assigned.
- H+ + NADH + trans-Dodec-2-enoyl-[acyl-carrier protein] -> Dodecanoyl-ACP (n-C12:0ACP) + NAD+ in the cytosol. enoyl-[acyl-carrier-protein] reductase (NADH) (n-C12:0) (EC 1.3.1.9), encoded by U7G_RS07895.
- Dodecanoyl-ACP (n-C12:0ACP) + H+ + Malonyl-[acyl-carrier protein] -> 3-Oxotetradecanoyl-[acyl-carrier protein] + acyl carrier protein + CO2 in the cytosol. 3-oxoacyl-[acyl-carrier-protein] synthase (n-C14:0) (EC 2.3.1.41), encoded by U7G_RS07765 and U7G_RS07760.
- 3-Oxotetradecanoyl-[acyl-carrier protein] + H+ + NADPH <-> (R)-3-Hydroxytetradecanoyl-[acyl-carrier protein] + NADP+ in the cytosol. 3-oxoacyl-[acyl-carrier-protein] reductase (n-C14:0) (EC 1.1.1.100), encoded by U7G_RS09380.
- (R)-3-Hydroxytetradecanoyl-[acyl-carrier protein] -> H2O + trans-Tetradec-2-enoyl-[acyl-carrier protein] in the cytosol. 3-hydroxyacyl-[acyl-carrier-protein] dehydratase (n-C14:0) (EC 4.2.1.59), no gene assigned.
- H+ + NADH + trans-Tetradec-2-enoyl-[acyl-carrier protein] -> Myristoyl-ACP (n-C14:0ACP) + NAD+ in the cytosol. enoyl-[acyl-carrier-protein] reductase (NADH) (n-C14:0) (EC 1.3.1.9), encoded by U7G_RS07895.
- H+ + Malonyl-[acyl-carrier protein] + Myristoyl-ACP (n-C14:0ACP) -> 3-Oxohexadecanoyl-[acyl-carrier protein] + acyl carrier protein + CO2 in the cytosol. 3-oxoacyl-[acyl-carrier-protein] synthase (n-C16:0) (EC 2.3.1.41), encoded by U7G_RS07760 and U7G_RS07765.
- 3-Oxohexadecanoyl-[acyl-carrier protein] + H+ + NADPH <-> R-3-hydroxypalmitoyl-[acyl-carrier protein] + NADP+ in the cytosol. 3-oxoacyl-[acyl-carrier-protein] reductase (n-C16:0) (EC 1.1.1.100), encoded by U7G_RS09380.
- R-3-hydroxypalmitoyl-[acyl-carrier protein] -> H2O + trans-Hexadec-2-enoyl-[acyl-carrier protein] in the cytosol. 3-hydroxyacyl-[acyl-carrier-protein] dehydratase (n-C16:0) (EC 4.2.1.59), no gene assigned.
- H+ + NADH + trans-Hexadec-2-enoyl-[acyl-carrier protein] -> NAD+ + Palmitoyl-ACP (n-C16:0ACP) in the cytosol. enoyl-[acyl-carrier-protein] reductase (NADH) (n-C16:0) (EC 1.3.1.9), encoded by U7G_RS07895.
- H+ + Malonyl-[acyl-carrier protein] + Palmitoyl-ACP (n-C16:0ACP) -> 3-Oxooctadecanoyl-[acyl-carrier protein] + acyl carrier protein + CO2 in the cytosol. 3-oxoacyl-[acyl-carrier-protein] synthase (n-C18:0) (EC 2.3.1.41), encoded by U7G_RS07765 and U7G_RS07760.
- 3-Oxooctadecanoyl-[acyl-carrier protein] + H+ + NADPH <-> (R)-3-Hydroxyoctadecanoyl-[acyl-carrier protein] + NADP+ in the cytosol. 3-oxoacyl-[acyl-carrier-protein] reductase (n-C18:0) (EC 1.1.1.100), encoded by U7G_RS09380.
- (R)-3-Hydroxyoctadecanoyl-[acyl-carrier protein] -> H2O + trans-octadec-2-enoyl-[acyl-carrier protein] in the cytosol. 3-hydroxyacyl-[acyl-carrier-protein] dehydratase (n-C18:0) (EC 4.2.1.59), no gene assigned.
- H+ + NADH + trans-octadec-2-enoyl-[acyl-carrier protein] -> NAD+ + Octadecanoyl-ACP (n-C18:0ACP) in the cytosol. enoyl-[acyl-carrier-protein] reductase (NADH) (n-C18:0) (EC 1.3.1.9), encoded by U7G_RS07895.

Genes: U7G_RS09380, U7G_RS07760, U7G_RS07765, U7G_RS03785, U7G_RS15410, U7G_RS07895, U7G_RS04080, U7G_RS03805, U7G_RS04090, U7G_RS05815, U7G_RS15735